459 (emmaatlls/git_repository_emma): Phosphonate and phosphinate metabolism
Organism: an organism or community that the file does not name
3 reactions and 2 genes.
The model file names no subsystems; reactions are grouped by the subsystem or pathway that their identifiers have in BiGG, VMH, KEGG or MetaCyc, so a group may be only a fragment of its pathway.

- 2-Aminoethylphosphonate + Pyruvate ⇌ L-Alanine + Phosphonoacetaldehyde + H+ in the cytosol. 2 aminoethylphosphonate pyruvate transaminase, encoded by FOINLA_00224.
- NADH + O2 + Phosphonoacetaldehyde ⇌ H2O + NAD+ + Phosphonoacetate in the cytosol. Phosphonoaldehyde dehydrogenase   NADH, no gene assigned.
- H2O + Phosphonoacetate → Acetate + Phosphate in the cytosol. Phosphonoacetate hydrolase, encoded by FOINLA_00008.

Genes: FOINLA_00224, FOINLA_00008